Organism: Homo sapiens
Category: Metabolic

Reactions:
1. NADH + Dihydroxyacetone phosphate + Hydrogen Ion => NAD + Glycerol 3-phosphate; enzyme: Glycerol-3-phosphate dehydrogenase [NAD(+)], cytoplasmic (GPD1)
2. Nervonoyl-CoA + Glycerol 3-phosphate => Coenzyme A + LPA(24:1(15Z)/0:0); enzyme: Glycerol-3-phosphate acyltransferase 1, mitochondrial (GPAM)
3. Clupanodonoyl-CoA + LPA(24:1(15Z)/0:0) => Coenzyme A + PA(24:1(15Z)/22:5(7Z,10Z,13Z,16Z,19Z)); enzyme: 1-acyl-sn-glycerol-3-phosphate acyltransferase alpha (AGPAT1)
4. Water + PA(24:1(15Z)/22:5(7Z,10Z,13Z,16Z,19Z)) => DG(24:1(15Z)/22:5(7Z,10Z,13Z,16Z,19Z)/0:0) + Phosphate; enzyme: Phosphatidate phosphatase LPIN1 (LPIN1)
5. Nervonoyl-CoA + DG(24:1(15Z)/22:5(7Z,10Z,13Z,16Z,19Z)/0:0) => Coenzyme A + TG(24:1(15Z)/22:5(7Z,10Z,13Z,16Z,19Z)/24:1(15Z)); enzyme: Diacylglycerol O-acyltransferase 1 (DGAT1)

Linked pathways:
Glycolysis via Dihydroxyacetone phosphate

Proteins:
Glycerol-3-phosphate acyltransferase 1, mitochondrial (GPAM, Q9HCL2); Glycerol-3-phosphate dehydrogenase [NAD(+)], cytoplasmic (GPD1, P21695); 1-acyl-sn-glycerol-3-phosphate acyltransferase alpha (AGPAT1, Q99943); Diacylglycerol O-acyltransferase 1 (DGAT1, O75907); Phosphatidate phosphatase LPIN1 (LPIN1, Q14693)

Metabolites:
Clupanodonoyl-CoA; Coenzyme A; DG(24:1(15Z)/22:5(7Z,10Z,13Z,16Z,19Z)/0:0); Dihydroxyacetone phosphate; Glycerol 3-phosphate; Hydrogen Ion; LPA(24:1(15Z)/0:0); NAD; NADH; Nervonoyl-CoA; PA(24:1(15Z)/22:5(7Z,10Z,13Z,16Z,19Z)); Phosphate; TG(24:1(15Z)/22:5(7Z,10Z,13Z,16Z,19Z)/24:1(15Z)); Water

Description:
A triglyceride (TG, triacylglycerol, TAG, or triacylglyceride) is an ester derived from glycerol and three fatty acids. Triglycerides are the main constituents of body fat in humans and other animals, as well as vegetable fat. They are also present in the blood to enable the bidirectional transference of adipose fat and blood glucose from the liver, and are a major component of human skin oils. (Wikipedia) De novo biosynthesis of triglycerides is also known as the phosphatidic acid pathway, and it is mainly associated with the liver and adipose tissue. All membrane-localized enzymes are coloured dark green in the image. First, dihydroxyacetone phosphate (or glycerone phosphate) from glycolysis is used by the cytosolic enzyme glycerol-3-phosphate dehydrogenase [NAD(+)] to synthesize sn-glycerol 3-phosphate. Second, the mitochondrial outer membrane enzyme glycerol-3-phosphate acyltransferase esterifies an acyl-group to the sn-1 position of sn-glycerol 3-phosphate to form 1-acyl-sn-glycerol 3-phosphate (lysophosphatidic acid or LPA). The next three steps are localized to the endoplasmic reticulum membrane. The enzyme 1-acyl-sn-glycerol-3-phosphate acyltransferase converts LPA into phosphatidic acid (1,2-diacyl-sn-glycerol 3-phosphate) by esterifying an acyl-group to the sn-2 position of the glycerol backbone. Next, magnesium-dependent phosphatidate phosphatase catalyzes the conversion of phosphatidic acid into diacylglycerol. Last, the enzyme diacylglycerol O-acyltransferase synthesizes triacylglycerol from diacylglycerol and a fatty acyl-CoA.

References:
PMID 18238778, PMID 21873652, PMID 16214399, PMID 8944226, PMID 24549054, PMID 7772607, PMID 14702039, PMID 17974005

Pathway: De Novo Triacylglycerol Biosynthesis TG(24:1(15Z)/22:5(7Z,10Z,13Z,16Z,19Z)/24:1(15Z)) (SMP0024102, PW024977)